1262872.0 (lanl/friendlyNets): biotin biosynthesis I
Organism: Dorea sp. CAG:105
10 reactions and 5 genes.
The model file names no subsystems; reactions are grouped by the subsystem or pathway that their identifiers have in BiGG, VMH, KEGG or MetaCyc, so a group may be only a fragment of its pathway.

- Dethiobiotin + 2 S-Adenosyl-L-methionine + L-Cysteine → L-Alanine + 2 L-Methionine + BIOT + 2 5'-Deoxyadenosine in the cytosol. biotin synthase (EC 2.8.1.6), encoded by CCX73494.1.
- S-Adenosyl-L-methionine + Malonyl-acyl-carrierprotein- → S-Adenosyl-homocysteine + Malonyl-acp-methyl-ester in the cytosol. rxn41452_c0 (EC 2.1.1.197), no gene assigned.
- Malonyl-acp-methyl-ester + Malonyl-acyl-carrierprotein- ⇌ CO2 + ACP + 3-Ketoglutaryl-ACP-methyl-ester in the cytosol. 3-oxo-glutaryl-[acp] methyl ester synthase, encoded by CCX75076.1.
- 3-Ketoglutaryl-ACP-methyl-ester + NADPH + H+ ⇌ 3-Hydroxyglutaryl-ACP-methyl-ester + NADP in the cytosol. 3-oxo-glutaryl-[acp] methyl ester reductase (EC 1.1.1.100), encoded by CCX75074.1.
- 3-Hydroxyglutaryl-ACP-methyl-ester → Enoylglutaryl-ACP-methyl-esters + H2O in the cytosol. RXN-11477 (EC 4.2.1.59), encoded by CCX75079.1.
- NADPH + H+ + Enoylglutaryl-ACP-methyl-esters → Glutaryl-ACP-methyl-esters + NADP in the cytosol. RXN-11478 (EC 1.3.1.10), no gene assigned.
- Malonyl-acyl-carrierprotein- + Glutaryl-ACP-methyl-esters → CO2 + ACP + 3-Ketopimeloyl-ACP-methyl-esters in the cytosol. RXN-11479 (EC 2.3.1.41), no gene assigned.
- 3-Ketopimeloyl-ACP-methyl-esters + NADPH + H+ ⇌ NADP + 3-hydroxypimeloyl-ACP-methyl-esters in the cytosol. 3-oxo-pimeloyl-[acp] methyl ester reductase (EC 1.1.1.100), encoded by CCX73940.1 or CCX75074.1.
- 3-hydroxypimeloyl-ACP-methyl-esters → Enoylpimeloyl-ACP-methyl-esters + H2O in the cytosol. RXN-11481 (EC 4.2.1.59), encoded by CCX75079.1.
- NADPH + H+ + Enoylpimeloyl-ACP-methyl-esters → NADP + O-[S-(6-methoxycarbonylhexanoyl)pantetheine-4'-phosphoryl]-L-serine(1-) residue in the cytosol. RXN-11482 (EC 1.3.1.10), no gene assigned.